MetaCyc:adenosine ribonucleotides de novo biosynthesis in an organism or community that the file does not name
Subsystem of Model Exported from COBRA Toolbox (emilpaulitz/PCM), a genome-scale metabolic model of an organism or community that the file does not name. It holds 5 reactions and 4 genes.

1. IMP_L-Aspartate ligase (IMPAL_h), EC 6.3.4.4
   Aspartate + Inosine 5-Monophosphate + Guanosine triphosphate → Orthophosphate + 2 H+, proton + adenylo-succinate + Guanosine diphosphate  (chloroplast)
   Genes: ATN13_3G53040
   KEGG R01135

2. N6-(1,2-dicarboxyethyl)AMP AMP-lyase (fumarate-forming) (R01083_EXP_1), EC 4.3.2.2
   adenylo-succinate → Adenosine 5-monophosphate + Fumarate  (chloroplast)
   Genes: ATN13_1G41600

3. ATP:AMP phosphotransferase (R00127), EC 2.7.4.3
   Adenosine 5-monophosphate + Adenosine 5-triphosphate → 2 Adenosine 5-diphosphate  (chloroplast)
   Genes: ATN13_5G35800

4. ATP:AMP phosphotransferase (reversible) (R00127_REV), EC 2.7.4.3
   2 Adenosine 5-diphosphate → Adenosine 5-monophosphate + Adenosine 5-triphosphate  (chloroplast)
   Genes: ATN13_5G35800

5. N6-(1,2-dicarboxyethyl)AMP AMP-lyase (fumarate-forming) (R01083_EXP_2), EC 4.3.2.2
   adenylo-succinate → Adenosine 5-monophosphate + Fumarate  (chloroplast)
   Genes: ATN13_4G25710